Phenylobacterium-zucineum (paromita98/RECONSTRUCTION-OF-GENOME-SCALE-METABOLIC-MODEL): itaconate degradation
Organism: Phenylobacterium zucineum
7 reactions and 2 genes.

1. (3S)-citramalyl-CoA pyruvate-lyase (acetyl-CoA-forming) (rxn00177_c0), EC 4.1.3.25
   L-Citramalyl-CoA <-> Pyruvate + H+ + Acetyl-CoA  (cytosol)

2. Succinate:CoA ligase (GDP-forming) (rxn00306_c0), EC 6.2.1.4
   CoA + GTP + Succinate -> Phosphate + GDP + Succinyl-CoA  (cytosol)
   Genes: NC_011144_1_146943_148133 and NC_011144_1_148153_149028

3. Succinate:CoA ligase (IDP-forming) (rxn00520_c0), EC 6.2.1.4
   CoA + Succinate + ITP -> Phosphate + Succinyl-CoA + IDP  (cytosol)
   Genes: NC_011144_1_146943_148133 and NC_011144_1_148153_149028

4. Itaconate:CoA ligase (IDP-forming) (rxn01733_c0), EC 6.2.1.4
   H+ + CoA + ITP + Itaconate <-> Phosphate + IDP + Itaconyl-CoA  (cytosol)
   Genes: NC_011144_1_146943_148133 and NC_011144_1_148153_149028

5. Itaconate:CoA ligase (GDP-forming) (rxn01732_c0), EC 6.2.1.4
   H+ + CoA + GTP + Itaconate <-> Phosphate + GDP + Itaconyl-CoA  (cytosol)
   Genes: NC_011144_1_146943_148133 and NC_011144_1_148153_149028

6. Citramalyl-CoA hydro-lyase (rxn01804_c0), EC 4.2.1.56
   Citramalyl-CoA <-> H2O + Itaconyl-CoA  (cytosol)

7. (3S)-citramalyl-CoA hydro-lyase (itaconyl-CoA-forming) (rxn01805_c0), EC 4.2.1.56
   L-Citramalyl-CoA <-> H2O + Itaconyl-CoA  (cytosol)